A KEGG organism pathway
Organism: Burkholderia pseudomallei K96243 (Prokaryotes > Bacteria > Betaproteobacteria > Burkholderia)
Genes are placed on KEGG's reference pathway by orthology. The organism may not use every step.

[Reaction sequence 1 (genes listed for only part of it)]
1) GTP => 2,5-Diamino-6-(5-phospho-D-ribosylamino)pyrimidin-4(3H)-one. GTP + 4 H2O <=> Formate + 2,5-Diamino-6-(5-phospho-D-ribosylamino)pyrimidin-4(3H)-one + 2 Orthophosphate (R00425, EC 3.5.4.25). Catalysed by GTP cyclohydrolase II: ribA (BPSS0883), BPSS1121; 3,4-dihydroxy 2-butanone 4-phosphate synthase / GTP cyclohydrolase II: ribB (BPSL2626).
2) 2,5-Diamino-6-(5-phospho-D-ribosylamino)pyrimidin-4(3H)-one => 5-Amino-6-(5'-phosphoribosylamino)uracil. 2,5-Diamino-6-(5-phospho-D-ribosylamino)pyrimidin-4(3H)-one + H2O <=> 5-Amino-6-(5'-phosphoribosylamino)uracil + Ammonia (R03459, EC 3.5.4.26). Catalysed by diaminohydroxyphosphoribosylaminopyrimidine deaminase / 5-amino-6-(5-phosphoribosylamino)uracil reductase: BPSS1125, ribD (BPSL2624).
3) 5-Amino-6-(5'-phosphoribosylamino)uracil => 5-Amino-6-(5'-phospho-D-ribitylamino)uracil. 5-Amino-6-(5'-phospho-D-ribitylamino)uracil + NADP+ <=> 5-Amino-6-(5'-phosphoribosylamino)uracil + NADPH + H+ (R03458, EC 1.1.1.193). Catalysed by diaminohydroxyphosphoribosylaminopyrimidine deaminase / 5-amino-6-(5-phosphoribosylamino)uracil reductase: BPSS1125, ribD.
4) 5-Amino-6-(5'-phospho-D-ribitylamino)uracil => 5-Amino-6-(1-D-ribitylamino)uracil. Reaction R07280. No gene is listed for this step.
5) New starting compound: D-Ribulose 5-phosphate => L-3,4-Dihydroxybutan-2-one 4-phosphate. D-Ribulose 5-phosphate <=> L-3,4-Dihydroxybutan-2-one 4-phosphate + Formate (R07281, EC 4.1.99.12). Catalysed by 3,4-dihydroxy 2-butanone 4-phosphate synthase: ribB (BPSL0678); 3,4-dihydroxy 2-butanone 4-phosphate synthase / GTP cyclohydrolase II: ribB.
6) 5-Amino-6-(1-D-ribitylamino)uracil + L-3,4-Dihydroxybutan-2-one 4-phosphate => 6,7-Dimethyl-8-(D-ribityl)lumazine. 5-Amino-6-(1-D-ribitylamino)uracil + L-3,4-Dihydroxybutan-2-one 4-phosphate <=> 6,7-Dimethyl-8-(D-ribityl)lumazine + 2 H2O + Orthophosphate (R04457, EC 2.5.1.78). Catalysed by 6,7-dimethyl-8-ribityllumazine synthase: ribH (BPSL2627).
7) 6,7-Dimethyl-8-(D-ribityl)lumazine => Riboflavin. 2 6,7-Dimethyl-8-(D-ribityl)lumazine <=> Riboflavin + 5-Amino-6-(1-D-ribitylamino)uracil (R00066, EC 2.5.1.9). Catalysed by riboflavin synthase: ribE (BPSL2625).
8) Riboflavin => FMN. ATP + Riboflavin <=> ADP + FMN (R00549, EC 2.7.1.26). Catalysed by riboflavin kinase / FMN adenylyltransferase: BPSL0907.
9) FMN => FAD. ATP + FMN <=> Diphosphate + FAD (R00161, EC 2.7.7.2). Catalysed by riboflavin kinase / FMN adenylyltransferase: BPSL0907.

[Further reactions]
  FMN => Reduced FMN. Reduced FMN + NAD+ <=> FMN + NADH + H+ (R05705, EC 1.5.1.36). Catalysed by flavin-dependent trigonelline monooxygenase, reductase component: BPSL1645.
  Reduced FMN => Dimethylbenzimidazole. Reduced FMN + Oxygen <=> Dimethylbenzimidazole + D-Erythrose 4-phosphate + H2O (R09083, EC 1.13.11.79). Catalysed by 5,6-dimethylbenzimidazole synthase: BPSL2735.
  Dimethylallyl phosphate + Reduced FMN => Prenylated FMNH2. Dimethylallyl phosphate + Reduced FMN <=> Prenylated FMNH2 + Orthophosphate (R11225, EC 2.5.1.129). Catalysed by flavin prenyltransferase: BPSL3076.
  FMN => Reduced FMN. Reduced FMN + NADP+ <=> FMN + NADPH + H+ (R05706, EC 1.5.1.38). Catalysed by FMN reductase: BPSS1427.
  FAD => FADH2. FADH2 + NAD+ <=> FAD + NADH + H+ (R09748, EC 1.5.1.36). Catalysed by flavin-dependent trigonelline monooxygenase, reductase component: BPSL1645.
  Dimethylallyl diphosphate => Dimethylallyl phosphate. Dimethylallyl diphosphate + H2O <=> Dimethylallyl phosphate + Orthophosphate (R12896, EC 3.6.1.-). Catalysed by ADP-ribose diphosphatase: BPSL1226.
  Prenol => Dimethylallyl phosphate. Prenol + ATP <=> Dimethylallyl phosphate + ADP (R12897, EC 2.7.1.-). Catalysed by hydroxyethylthiazole kinase: BPSS1135.

Name of this pathway: Riboflavin metabolism - Burkholderia pseudomallei K96243
KEGG pathway bps00740
Class: Metabolism > Metabolism of cofactors and vitamins
